A KEGG organism pathway
Organism: Pengzhenrongella phosphoraccumulans (Prokaryotes > Bacteria > Actinomycetota > Pengzhenrongella)
The steps and any description are KEGG's general ones. This genome's genes are matched to them by orthology.

Reaction sequence 1
Step 1: UMP <=> UDP. ATP + UMP <=> ADP + UDP (R00158, EC 2.7.4.22). Catalysed by uridylate kinase: pyrH (VTA80_17265).
Step 2: UDP <=> UTP. ATP + UDP <=> ADP + UTP (R00156, EC 2.7.4.6). Catalysed by nucleoside-diphosphate kinase: ndk (VTA80_17145).
Step 3: UTP => CTP. ATP + UTP + Ammonia <=> ADP + Orthophosphate + CTP (R00571, EC 6.3.4.2). Catalysed by CTP synthase: VTA80_18185. Alternatively: ATP + UTP + L-Glutamine + H2O <=> ADP + Orthophosphate + CTP + L-Glutamate (R00573, EC 6.3.4.2). Catalysed by CTP synthase: VTA80_18185.
Step 4: CTP <=> CDP. ATP + CDP <=> ADP + CTP (R00570, EC 2.7.4.6). Catalysed by nucleoside-diphosphate kinase: ndk.

Reaction sequence 2
Step 1: L-Aspartate => Iminoaspartate. L-Aspartate + Oxygen <=> Iminoaspartate + Hydrogen peroxide (R00481, EC 1.4.3.16). Catalysed by L-aspartate oxidase: VTA80_06850.
Step 2: Iminoaspartate => Quinolinate. Quinolinate + 2 H2O + Orthophosphate <=> Iminoaspartate + Glycerone phosphate (R04292, EC 2.5.1.72). Catalysed by quinolinate synthase: nadA (VTA80_02580).
Step 3: Quinolinate => Nicotinate D-ribonucleotide. Nicotinate D-ribonucleotide + Diphosphate + CO2 <=> Quinolinate + 5-Phospho-alpha-D-ribose 1-diphosphate (R03348, EC 2.4.2.19). Catalysed by nicotinate-nucleotide pyrophosphorylase (carboxylating): nadC (VTA80_06840).
Step 4: Nicotinate D-ribonucleotide => Deamino-NAD+. ATP + Nicotinate D-ribonucleotide <=> Diphosphate + Deamino-NAD+ (R03005, EC 2.7.7.18). Catalysed by nicotinate-nucleotide adenylyltransferase: nadD (VTA80_03720).
Step 5: Deamino-NAD+ => NAD+. ATP + Deamino-NAD+ + L-Glutamine + H2O <=> AMP + Diphosphate + NAD+ + L-Glutamate (R00257, EC 6.3.5.1). Catalysed by NAD+ synthase (glutamine-hydrolysing): VTA80_02910.

Reaction sequence 3
Step 1: Pantothenate => D-4'-Phosphopantothenate. ATP + Pantothenate <=> ADP + D-4'-Phosphopantothenate (R03018, EC 2.7.1.33). Catalysed by type I pantothenate kinase: coaA (VTA80_12520).
Step 2: D-4'-Phosphopantothenate => (R)-4'-Phosphopantothenoyl-L-cysteine. CTP + D-4'-Phosphopantothenate + L-Cysteine <=> CMP + Diphosphate + (R)-4'-Phosphopantothenoyl-L-cysteine (R04231, EC 6.3.2.5). Catalysed by phosphopantothenoylcysteine decarboxylase / phosphopantothenate---cysteine ligase: VTA80_20995.
Step 3: (R)-4'-Phosphopantothenoyl-L-cysteine => Pantetheine 4'-phosphate. (R)-4'-Phosphopantothenoyl-L-cysteine <=> Pantetheine 4'-phosphate + CO2 (R03269, EC 4.1.1.36). Catalysed by phosphopantothenoylcysteine decarboxylase / phosphopantothenate---cysteine ligase: VTA80_20995.
Step 4: Pantetheine 4'-phosphate => Dephospho-CoA. ATP + Pantetheine 4'-phosphate <=> Diphosphate + Dephospho-CoA (R03035, EC 2.7.7.3). Catalysed by pantetheine-phosphate adenylyltransferase: coaD (VTA80_03815).
Step 5: Dephospho-CoA => CoA. ATP + Dephospho-CoA <=> ADP + CoA (R00130, EC 2.7.1.24). Catalysed by dephospho-CoA kinase: coaE (VTA80_00725).

Reaction sequence 4
Step 1: IMP => N6-(1,2-Dicarboxyethyl)-AMP. GTP + IMP + L-Aspartate <=> GDP + Orthophosphate + N6-(1,2-Dicarboxyethyl)-AMP (R01135, EC 6.3.4.4). Catalysed by adenylosuccinate synthase: VTA80_07930.
Step 2: N6-(1,2-Dicarboxyethyl)-AMP => AMP. N6-(1,2-Dicarboxyethyl)-AMP <=> Fumarate + AMP (R01083, EC 4.3.2.2). Catalysed by adenylosuccinate lyase: purB (VTA80_09495).
Step 3: AMP => ADP. ATP + AMP <=> 2 ADP (R00127, EC 2.7.4.3). Catalysed by adenylate kinase: VTA80_12430.
Step 4: ADP => ATP. ATP + NDP <=> ADP + Nucleoside triphosphate (R00331, EC 2.7.4.6). Catalysed by nucleoside-diphosphate kinase: ndk.

Reaction sequence 5
Step 1: Octanoyl-[acp] => [Lipoyl-carrier protein E2]-N6-octanoyl-L-lysine. Octanoyl-[acp] + Lipoyl-carrier protein E2 <=> [Lipoyl-carrier protein E2]-N6-octanoyl-L-lysine + Acyl-carrier protein (R12427, EC 2.3.1.181). Catalysed by lipoyl(octanoyl) transferase: lipB (VTA80_02715).
Step 2: [Lipoyl-carrier protein E2]-N6-octanoyl-L-lysine => Enzyme N6-(dihydrolipoyl)lysine. [Lipoyl-carrier protein E2]-N6-octanoyl-L-lysine + [Fe-S] cluster scaffold protein carrying a [4Fe-4S]2+ cluster + 2 S-Adenosyl-L-methionine + 2 Reduced [2Fe-2S] ferredoxin + 8 H+ <=> Enzyme N6-(dihydrolipoyl)lysine + [Fe-S] cluster scaffold protein + 2 Hydrogen sulfide + 4 Fe2+ + 2 L-Methionine + 2 5'-Deoxyadenosine + 2 Oxidized [2Fe-2S] ferredoxin (R12423, EC 2.8.1.8). Catalysed by lipoyl synthase: lipA (VTA80_02730).
Step 3: From the substrate of step 1: Octanoyl-[acp] => [Glycine cleavage system H]-N6-octanoyl-L-lysine. Octanoyl-[acp] + Glycine cleavage system H <=> [Glycine cleavage system H]-N6-octanoyl-L-lysine + Acyl-carrier protein (R12428, EC 2.3.1.181). Catalysed by lipoyl(octanoyl) transferase: lipB.
Step 4: [Glycine cleavage system H]-N6-octanoyl-L-lysine => Dihydrolipoylprotein. [Glycine cleavage system H]-N6-octanoyl-L-lysine + [Fe-S] cluster scaffold protein carrying a [4Fe-4S]2+ cluster + 2 S-Adenosyl-L-methionine + 2 Reduced [2Fe-2S] ferredoxin + 8 H+ <=> Dihydrolipoylprotein + [Fe-S] cluster scaffold protein + 2 Hydrogen sulfide + 4 Fe2+ + 2 L-Methionine + 2 5'-Deoxyadenosine + 2 Oxidized [2Fe-2S] ferredoxin (R12424, EC 2.8.1.8). Catalysed by lipoyl synthase: lipA.

Reaction sequence 6 (genes listed for only part of it)
Step 1: L-Glutamate => L-Glutamyl-tRNA(Glu). tRNA(Glu) + L-Glutamate + ATP <=> L-Glutamyl-tRNA(Glu) + Diphosphate + AMP (R05578, EC 6.1.1.17). Catalysed by glutamyl-tRNA synthetase: gltX (VTA80_03925).
Step 2: L-Glutamyl-tRNA(Glu) => (S)-4-Amino-5-oxopentanoate. L-Glutamyl-tRNA(Glu) + NADPH + H+ <=> (S)-4-Amino-5-oxopentanoate + tRNA(Glu) + NADP+ (R04109, EC 1.2.1.70). Catalysed by glutamyl-tRNA reductase: VTA80_09485.
Step 3: (S)-4-Amino-5-oxopentanoate => 5-Aminolevulinate. 5-Aminolevulinate <=> (S)-4-Amino-5-oxopentanoate (R02272, EC 5.4.3.8). Catalysed by glutamate-1-semialdehyde 2,1-aminomutase: hemL (VTA80_09455), VTA80_17380.
Step 4: 5-Aminolevulinate => Porphobilinogen. 2 5-Aminolevulinate <=> Porphobilinogen + 2 H2O (R00036, EC 4.2.1.24). Catalysed by porphobilinogen synthase: hemB (VTA80_09460).
Step 5: Porphobilinogen => Hydroxymethylbilane. 4 Porphobilinogen + H2O <=> Hydroxymethylbilane + 4 Ammonia (R00084, EC 2.5.1.61). Catalysed by hydroxymethylbilane synthase: hemC (VTA80_09470).
Step 6: Hydroxymethylbilane => Uroporphyrinogen III. Reaction R03165. No gene is listed for this step.
Step 7: Uroporphyrinogen III => Coproporphyrinogen III. Uroporphyrinogen III <=> Coproporphyrinogen III + 4 CO2 (R03197, EC 4.1.1.37). Catalysed by uroporphyrinogen decarboxylase: hemE (VTA80_09480).
Step 8: Coproporphyrinogen III => Protoporphyrinogen IX. Reaction R03220 or R06895. No gene is listed for this step.
Step 9: Protoporphyrinogen IX => Protoporphyrin. Protoporphyrinogen IX + 3 Oxygen <=> Protoporphyrin + 3 Hydrogen peroxide (R03222, EC 1.3.3.4). Catalysed by protoporphyrinogen/coproporphyrinogen III oxidase: VTA80_09475. Alternatively: Protoporphyrinogen IX + 3 Quinone <=> Protoporphyrin + 3 Hydroquinone (R09489, EC 1.3.5.3). Catalysed by menaquinone-dependent protoporphyrinogen oxidase: VTA80_02720, VTA80_12025, VTA80_13750, VTA80_13850.
Step 10: Protoporphyrin => Heme. Protoporphyrin + Fe2+ <=> Heme + 2 H+ (R00310, EC 4.98.1.1). Catalysed by protoporphyrin/coproporphyrin ferrochelatase: VTA80_13855.

Reaction sequence 7 (genes listed for only part of it)
Step 1: GTP => 2,5-Diamino-6-(5-phospho-D-ribosylamino)pyrimidin-4(3H)-one. GTP + 4 H2O <=> Formate + 2,5-Diamino-6-(5-phospho-D-ribosylamino)pyrimidin-4(3H)-one + 2 Orthophosphate (R00425, EC 3.5.4.25). Catalysed by GTP cyclohydrolase II: ribA (VTA80_11955); 3,4-dihydroxy 2-butanone 4-phosphate synthase / GTP cyclohydrolase II: ribB (VTA80_20945).
Step 2: 2,5-Diamino-6-(5-phospho-D-ribosylamino)pyrimidin-4(3H)-one => 5-Amino-6-(5'-phosphoribosylamino)uracil. 2,5-Diamino-6-(5-phospho-D-ribosylamino)pyrimidin-4(3H)-one + H2O <=> 5-Amino-6-(5'-phosphoribosylamino)uracil + Ammonia (R03459, EC 3.5.4.26). Catalysed by diaminohydroxyphosphoribosylaminopyrimidine deaminase / 5-amino-6-(5-phosphoribosylamino)uracil reductase: ribD (VTA80_20955).
Step 3: 5-Amino-6-(5'-phosphoribosylamino)uracil => 5-Amino-6-(5'-phospho-D-ribitylamino)uracil. 5-Amino-6-(5'-phospho-D-ribitylamino)uracil + NADP+ <=> 5-Amino-6-(5'-phosphoribosylamino)uracil + NADPH + H+ (R03458, EC 1.1.1.193). Catalysed by diaminohydroxyphosphoribosylaminopyrimidine deaminase / 5-amino-6-(5-phosphoribosylamino)uracil reductase: ribD.
Step 4: 5-Amino-6-(5'-phospho-D-ribitylamino)uracil => 5-Amino-6-(1-D-ribitylamino)uracil. Reaction R07280. No gene is listed for this step.
Step 5: New starting compound: D-Ribulose 5-phosphate => L-3,4-Dihydroxybutan-2-one 4-phosphate. D-Ribulose 5-phosphate <=> L-3,4-Dihydroxybutan-2-one 4-phosphate + Formate (R07281, EC 4.1.99.12). Catalysed by 3,4-dihydroxy 2-butanone 4-phosphate synthase / GTP cyclohydrolase II: ribB.
Step 6: 5-Amino-6-(1-D-ribitylamino)uracil + L-3,4-Dihydroxybutan-2-one 4-phosphate => 6,7-Dimethyl-8-(D-ribityl)lumazine. 5-Amino-6-(1-D-ribitylamino)uracil + L-3,4-Dihydroxybutan-2-one 4-phosphate <=> 6,7-Dimethyl-8-(D-ribityl)lumazine + 2 H2O + Orthophosphate (R04457, EC 2.5.1.78). Catalysed by 6,7-dimethyl-8-ribityllumazine synthase: ribH (VTA80_20940).
Step 7: 6,7-Dimethyl-8-(D-ribityl)lumazine => Riboflavin. 2 6,7-Dimethyl-8-(D-ribityl)lumazine <=> Riboflavin + 5-Amino-6-(1-D-ribitylamino)uracil (R00066, EC 2.5.1.9). Catalysed by riboflavin synthase: VTA80_20950.
Step 8: Riboflavin => FMN. ATP + Riboflavin <=> ADP + FMN (R00549, EC 2.7.1.26). Catalysed by riboflavin kinase / FMN adenylyltransferase: VTA80_17460.
Step 9: FMN => FAD. ATP + FMN <=> Diphosphate + FAD (R00161, EC 2.7.7.2). Catalysed by riboflavin kinase / FMN adenylyltransferase: VTA80_17460.

Reaction sequence 8 (genes listed for only part of it)
Step 1: L-Glutamyl-tRNA(Glu) => (S)-4-Amino-5-oxopentanoate. Reaction R04109 (VTA80_09485), as in step 2 of reaction sequence 6.
Step 2: (S)-4-Amino-5-oxopentanoate => 5-Aminolevulinate. Reaction R02272 (hemL, VTA80_17380), as in step 3 of reaction sequence 6.
Step 3: 5-Aminolevulinate => Porphobilinogen. Reaction R00036 (hemB), as in step 4 of reaction sequence 6.
Step 4: Porphobilinogen => Hydroxymethylbilane. Reaction R00084 (hemC), as in step 5 of reaction sequence 6.
Step 5: Hydroxymethylbilane => Uroporphyrinogen III. Reaction R03165. No gene is listed for this step.
Step 6: Uroporphyrinogen III => Coproporphyrinogen III. Reaction R03197 (hemE), as in step 7 of reaction sequence 6.
Step 7: Coproporphyrinogen III => Coproporphyrin III. Coproporphyrinogen III + 3 Oxygen <=> Coproporphyrin III + 3 Hydrogen peroxide (R04178, EC 1.3.3.15). Catalysed by protoporphyrinogen/coproporphyrinogen III oxidase: VTA80_09475.
Step 8: Coproporphyrin III => Fe-coproporphyrin III. Fe-coproporphyrin III + 2 H+ <=> Coproporphyrin III + Fe2+ (R11329, EC 4.99.1.9). Catalysed by protoporphyrin/coproporphyrin ferrochelatase: VTA80_13855.
Step 9: Fe-coproporphyrin III => Heme. Fe-coproporphyrin III + 2 Hydrogen peroxide <=> Heme + 2 CO2 + 4 H2O (R11522, EC 1.3.98.5). Catalysed by hydrogen peroxide-dependent heme synthase: hemQ (VTA80_13860).

Reaction sequence 9 (genes listed for only part of it)
Step 1: Chorismate <=> Isochorismate (R01717, EC 5.4.4.2). Catalysed by menaquinone-specific isochorismate synthase: VTA80_11675.
Step 2: Isochorismate => 2-Succinyl-5-enolpyruvyl-6-hydroxy-3-cyclohexene-1-carboxylate. Isochorismate + 2-Oxoglutarate <=> 2-Succinyl-5-enolpyruvyl-6-hydroxy-3-cyclohexene-1-carboxylate + CO2 (R08165, EC 2.2.1.9). Catalysed by 2-succinyl-5-enolpyruvyl-6-hydroxy-3-cyclohexene-1-carboxylate synthase: menD (VTA80_11660).
Step 3: 2-Succinyl-5-enolpyruvyl-6-hydroxy-3-cyclohexene-1-carboxylate => (1R,6R)-6-Hydroxy-2-succinylcyclohexa-2,4-diene-1-carboxylate. Reaction R08166. No gene is listed for this step.
Step 4: (1R,6R)-6-Hydroxy-2-succinylcyclohexa-2,4-diene-1-carboxylate => 2-Succinylbenzoate. 2-Succinylbenzoate + H2O <=> (1R,6R)-6-Hydroxy-2-succinylcyclohexa-2,4-diene-1-carboxylate (R04031, EC 4.2.1.113). Catalysed by o-succinylbenzoate synthase: VTA80_11655.
Step 5: 2-Succinylbenzoate => 2-Succinylbenzoyl-CoA. ATP + 2-Succinylbenzoate + CoA <=> AMP + Diphosphate + 2-Succinylbenzoyl-CoA (R04030, EC 6.2.1.26). Catalysed by o-succinylbenzoate---CoA ligase: menE (VTA80_11635).
Step 6: 2-Succinylbenzoyl-CoA => 1,4-Dihydroxy-2-naphthoyl-CoA. 2-Succinylbenzoyl-CoA <=> 1,4-Dihydroxy-2-naphthoyl-CoA + H2O (R07263, EC 4.1.3.36). Catalysed by naphthoate synthase: VTA80_11650.
Step 7: 1,4-Dihydroxy-2-naphthoyl-CoA => 1,4-Dihydroxy-2-naphthoate. Reaction R07262. No gene is listed for this step.
Step 8: 1,4-Dihydroxy-2-naphthoate + all-trans-Polyprenyl diphosphate => Demethylmenaquinol. all-trans-Polyprenyl diphosphate + 1,4-Dihydroxy-2-naphthoate <=> Demethylmenaquinol + Diphosphate + CO2 (R10757, EC 2.5.1.74). Catalysed by 1,4-dihydroxy-2-naphthoate polyprenyltransferase: VTA80_11630.
Step 9: Demethylmenaquinol => Menaquinol. Demethylmenaquinol + S-Adenosyl-L-methionine <=> Menaquinol + S-Adenosyl-L-homocysteine (R09736, EC 2.1.1.163). Catalysed by demethylmenaquinone methyltransferase / 2-methoxy-6-polyprenyl-1,4-benzoquinol methylase: VTA80_11680.

Reaction sequence 10 (genes listed for only part of it)
Step 1: L-Glutamyl-tRNA(Glu) => (S)-4-Amino-5-oxopentanoate. Reaction R04109 (VTA80_09485), as in step 2 of reaction sequence 6.
Step 2: (S)-4-Amino-5-oxopentanoate => 5-Aminolevulinate. Reaction R02272 (hemL, VTA80_17380), as in step 3 of reaction sequence 6.
Step 3: 5-Aminolevulinate => Porphobilinogen. Reaction R00036 (hemB), as in step 4 of reaction sequence 6.
Step 4: Porphobilinogen => Hydroxymethylbilane. Reaction R00084 (hemC), as in step 5 of reaction sequence 6.
Step 5: Hydroxymethylbilane => Uroporphyrinogen III. Reaction R03165. No gene is listed for this step.
Step 6: Uroporphyrinogen III => Precorrin 2. 2 S-Adenosyl-L-methionine + Uroporphyrinogen III <=> 2 S-Adenosyl-L-homocysteine + Precorrin 2 (R03194, EC 2.1.1.107). Catalysed by uroporphyrin-III C-methyltransferase / precorrin-2 dehydrogenase / sirohydrochlorin ferrochelatase: cobA (VTA80_12755).
Step 7: Precorrin 2 => Sirohydrochlorin. Precorrin 2 + NAD+ <=> Sirohydrochlorin + NADH + H+ (R03947, EC 1.3.1.76). Catalysed by uroporphyrin-III C-methyltransferase / precorrin-2 dehydrogenase / sirohydrochlorin ferrochelatase: cobA.
Step 8: Sirohydrochlorin => Siroheme. Siroheme + 2 H+ <=> Fe2+ + Sirohydrochlorin (R02864, EC 4.99.1.4). Catalysed by uroporphyrin-III C-methyltransferase / precorrin-2 dehydrogenase / sirohydrochlorin ferrochelatase: cobA.

Reaction sequence 11
Step 1: L-Glutamine => Carbamoyl phosphate. 2 ATP + L-Glutamine + HCO3- + H2O <=> 2 ADP + Orthophosphate + L-Glutamate + Carbamoyl phosphate (R00575, EC 6.3.5.5). Catalysed by carbamoyl-phosphate synthase large subunit: carB (VTA80_21020); carbamoyl-phosphate synthase small subunit: carA (VTA80_21025).
Step 2: Carbamoyl phosphate => N-Carbamoyl-L-aspartate. Carbamoyl phosphate + L-Aspartate <=> Orthophosphate + N-Carbamoyl-L-aspartate (R01397, EC 2.1.3.2). Catalysed by aspartate carbamoyltransferase catalytic subunit: VTA80_21040.
Step 3: N-Carbamoyl-L-aspartate => (S)-Dihydroorotate. (S)-Dihydroorotate + H2O <=> N-Carbamoyl-L-aspartate (R01993, EC 3.5.2.3). Catalysed by dihydroorotase: VTA80_21035.
Step 4: (S)-Dihydroorotate => Orotate. (S)-Dihydroorotate + Quinone <=> Orotate + Hydroquinone (R01868, EC 1.3.5.2). Catalysed by dihydroorotate dehydrogenase: VTA80_02620.
Step 5: Orotate + 5-Phospho-alpha-D-ribose 1-diphosphate => Orotidine 5'-phosphate. Orotidine 5'-phosphate + Diphosphate <=> Orotate + 5-Phospho-alpha-D-ribose 1-diphosphate (R01870, EC 2.4.2.10). Catalysed by orotate phosphoribosyltransferase: pyrE (VTA80_07975).
Step 6: Orotidine 5'-phosphate => UMP. Orotidine 5'-phosphate <=> UMP + CO2 (R00965, EC 4.1.1.23). Catalysed by orotidine-5'-phosphate decarboxylase: pyrF (VTA80_21015).

Reaction sequence 12 (genes listed for only part of it)
Step 1: L-Valine <=> 3-Methyl-2-oxobutanoic acid. L-Valine + 2-Oxoglutarate <=> 3-Methyl-2-oxobutanoic acid + L-Glutamate (R01214, EC 2.6.1.42). Catalysed by branched-chain amino acid aminotransferase: VTA80_04050, VTA80_19900.
Step 2: 3-Methyl-2-oxobutanoic acid => 2-Dehydropantoate. 5,10-Methylenetetrahydrofolate + 3-Methyl-2-oxobutanoic acid + H2O <=> Tetrahydrofolate + 2-Dehydropantoate (R01226, EC 2.1.2.11). Catalysed by 3-methyl-2-oxobutanoate hydroxymethyltransferase: panB (VTA80_02915).
Step 3: 2-Dehydropantoate => (R)-Pantoate. Reaction R02472. No gene is listed for this step.
Step 4: New starting compound: L-Aspartate => beta-Alanine. L-Aspartate <=> beta-Alanine + CO2 (R00489, EC 4.1.1.11). Catalysed by aspartate 1-decarboxylase: panD (VTA80_06855).
Step 5: (R)-Pantoate + beta-Alanine => Pantothenate. ATP + (R)-Pantoate + beta-Alanine <=> AMP + Diphosphate + Pantothenate (R02473, EC 6.3.2.1). Catalysed by pantoate--beta-alanine ligase: panC (VTA80_06860).

Reaction sequence 13 (genes listed for only part of it)
Step 1: GTP => (8S)-3',8-Cyclo-7,8-dihydroguanosine 5'-triphosphate. GTP + S-Adenosyl-L-methionine + Reduced acceptor <=> (8S)-3',8-Cyclo-7,8-dihydroguanosine 5'-triphosphate + 5'-Deoxyadenosine + L-Methionine + Acceptor (R09394, EC 4.1.99.22). Catalysed by GTP 3',8-cyclase: moaA (VTA80_03250), moaA (VTA80_18990), moaA (VTA80_19160).
Step 2: (8S)-3',8-Cyclo-7,8-dihydroguanosine 5'-triphosphate => Precursor Z. (8S)-3',8-Cyclo-7,8-dihydroguanosine 5'-triphosphate + H2O <=> Precursor Z + Diphosphate (R11372, EC 4.6.1.17). Catalysed by cyclic pyranopterin monophosphate synthase: moaC (VTA80_09305).
Step 3: Precursor Z => Molybdopterin. Precursor Z + 2 Thiocarboxy-[sulfur-carrier protein] <=> Molybdopterin + 2 Sulfur-carrier protein (R09395, EC 2.8.1.12). Catalysed by molybdopterin synthase catalytic subunit: VTA80_01540.
Step 4: Molybdopterin => Adenylated molybdopterin. Reaction R09726. No gene is listed for this step.
Step 5: Adenylated molybdopterin => Molybdoenzyme molybdenum cofactor. Adenylated molybdopterin + Molybdate <=> Molybdoenzyme molybdenum cofactor + AMP + H2O (R09735, EC 2.10.1.1). Catalysed by molybdopterin molybdotransferase: glp (VTA80_01545), glp (VTA80_05795).

Further reactions
Malonyl-[acp] methyl ester => 3-Ketoglutaryl-[acp] methyl ester. Malonyl-[acp] methyl ester + Malonyl-[acyl-carrier protein] <=> 3-Ketoglutaryl-[acp] methyl ester + CO2 + Acyl-carrier protein (R10115, EC 2.3.1.179). Catalysed by 3-oxoacyl-[acyl-carrier-protein] synthase II: VTA80_03350.
3-Ketoglutaryl-[acp] methyl ester => 3-Hydroxyglutaryl-[acp] methyl ester. 3-Ketoglutaryl-[acp] methyl ester + NADPH + H+ <=> 3-Hydroxyglutaryl-[acp] methyl ester + NADP+ (R10116, EC 1.1.1.100). Catalysed by 3-oxoacyl-[acyl-carrier protein] reductase: fabG (VTA80_02275), VTA80_04335, VTA80_07835.
Glutaryl-[acp] methyl ester => 3-Ketopimeloyl-[acp] methyl ester. Glutaryl-[acp] methyl ester + Malonyl-[acyl-carrier protein] <=> 3-Ketopimeloyl-[acp] methyl ester + CO2 + Acyl-carrier protein (R10119, EC 2.3.1.179). Catalysed by 3-oxoacyl-[acyl-carrier-protein] synthase II: VTA80_03350.
3-Ketopimeloyl-[acp] methyl ester => 3-Hydroxypimeloyl-[acp] methyl ester. 3-Ketopimeloyl-[acp] methyl ester + NADPH + H+ <=> 3-Hydroxypimeloyl-[acp] methyl ester + NADP+ (R10120, EC 1.1.1.100). Catalysed by 3-oxoacyl-[acyl-carrier protein] reductase: fabG, VTA80_04335, VTA80_07835.
Thiamin monophosphate => Thiamin diphosphate. ATP + Thiamin monophosphate <=> ADP + Thiamin diphosphate (R00617, EC 2.7.4.16). Catalysed by thiamine-monophosphate kinase: VTA80_03855.
2-Methoxy-6-all-trans-polyprenyl-1,4-benzoquinol => 5-Methoxy-2-methyl-3-(all-trans-polyprenyl)benzene-1,4-diol. S-Adenosyl-L-methionine + 2-Methoxy-6-all-trans-polyprenyl-1,4-benzoquinol <=> S-Adenosyl-L-homocysteine + 5-Methoxy-2-methyl-3-(all-trans-polyprenyl)benzene-1,4-diol (R09737, EC 2.1.1.201). Catalysed by demethylmenaquinone methyltransferase / 2-methoxy-6-polyprenyl-1,4-benzoquinol methylase: VTA80_11680.
Cob(II)yrinate a,c diamide => Adenosyl cobyrinate a,c diamide. 2 ATP + 2 Cob(II)yrinate a,c diamide + [Reduced NADPH---hemoprotein reductase] <=> 2 Triphosphate + 2 Adenosyl cobyrinate a,c diamide + [Oxidized NADPH---hemoprotein reductase] (R12184, EC 2.5.1.17). Catalysed by cob(I)alamin adenosyltransferase: VTA80_20575.
N1-(5-Phospho-alpha-D-ribosyl)-5,6-dimethylbenzimidazole => alpha-Ribazole. N1-(5-Phospho-alpha-D-ribosyl)-5,6-dimethylbenzimidazole + H2O <=> alpha-Ribazole + Orthophosphate (R04594, EC 3.1.3.73). Catalysed by ribonuclease H / adenosylcobalamin/alpha-ribazole phosphatase: VTA80_03280.
D-Fructose 6-phosphate => D-Mannose 6-phosphate. D-Mannose 6-phosphate <=> D-Fructose 6-phosphate (R00772, EC 5.3.1.8). Catalysed by mannose-6-phosphate isomerase: manA (VTA80_13695), manA (VTA80_14350).
6-(Hydroxymethyl)-7,8-dihydropterin => Dihydropteroate. 6-(Hydroxymethyl)-7,8-dihydropterin + 4-Aminobenzoate <=> Dihydropteroate + H2O (R03066, EC 2.5.1.15). Catalysed by dihydropteroate synthase: folP (VTA80_05045), folP (VTA80_06890).
6-Hydroxymethyl-7,8-dihydropterin diphosphate => Dihydropteroate. 6-Hydroxymethyl-7,8-dihydropterin diphosphate + 4-Aminobenzoate <=> Diphosphate + Dihydropteroate (R03067, EC 2.5.1.15). Catalysed by dihydropteroate synthase: folP.
Dihydropteroate => Dihydrofolate. ATP + Dihydropteroate + L-Glutamate <=> ADP + Orthophosphate + Dihydrofolate (R02237, EC 6.3.2.12, 6.3.2.17). Catalysed by dihydrofolate synthase / folylpolyglutamate synthase: VTA80_17110.
Dihydrofolate <=> Tetrahydrofolate. Tetrahydrofolate + NAD+ <=> Dihydrofolate + NADH + H+ (R00936, EC 1.5.1.3). Catalysed by dihydrofolate reductase: VTA80_17520.
Dihydrofolate <=> Tetrahydrofolate. Tetrahydrofolate + NADP+ <=> Dihydrofolate + NADPH + H+ (R00939, EC 1.5.1.3). Catalysed by dihydrofolate reductase: VTA80_17520.
D-Glucose 1-phosphate => UDP-glucose. UTP + D-Glucose 1-phosphate <=> Diphosphate + UDP-glucose (R00289, EC 2.7.7.9). Catalysed by UTP--glucose-1-phosphate uridylyltransferase: galU (VTA80_05800).
UDP-glucose => UDP-glucuronate. UDP-glucose + H2O + 2 NAD+ <=> UDP-glucuronate + 2 NADH + 2 H+ (R00286, EC 1.1.1.22). Catalysed by UDPglucose 6-dehydrogenase: VTA80_06085, VTA80_06090.
2-Oxo-3-hydroxy-4-phosphobutanoate <=> O-Phospho-4-hydroxy-L-threonine. O-Phospho-4-hydroxy-L-threonine + 2-Oxoglutarate <=> 2-Oxo-3-hydroxy-4-phosphobutanoate + L-Glutamate (R05085, EC 2.6.1.52). Catalysed by phosphoserine aminotransferase: serC (VTA80_05965).
Pyridoxine phosphate => Pyridoxal phosphate. Pyridoxine phosphate + Oxygen <=> Hydrogen peroxide + Pyridoxal phosphate (R00278, EC 1.4.3.5). Catalysed by pyridoxamine 5'-phosphate oxidase: VTA80_03945.
(2S)-2-Phospholactate => (2S)-Lactyl-2-diphospho-5'-guanosine. (2S)-2-Phospholactate + GTP <=> (2S)-Lactyl-2-diphospho-5'-guanosine + Diphosphate (R09397, EC 2.7.7.68). Catalysed by 2-phospho-L-lactate/phosphoenolpyruvate guanylyltransferase: cofC (VTA80_16975).
(2S)-Lactyl-2-diphospho-5'-guanosine + 7,8-Didemethyl-8-hydroxy-5-deazariboflavin => Coenzyme F420-0. 7,8-Didemethyl-8-hydroxy-5-deazariboflavin + (2S)-Lactyl-2-diphospho-5'-guanosine <=> Coenzyme F420-0 + GMP (R09398, EC 2.7.8.28). Catalysed by LPPG:FO 2-phospho-L-lactate transferase: cofD (VTA80_16990).
3-Aminopropanal => beta-Alanine. 3-Aminopropanal + NAD+ + H2O <=> beta-Alanine + NADH + H+ (R00904, EC 1.2.1.3). Catalysed by aldehyde dehydrogenase (NAD+): VTA80_03035, VTA80_20160.
5,10-Methylenetetrahydrofolate <=> 5,10-Methenyltetrahydrofolate. 5,10-Methylenetetrahydrofolate + NADP+ <=> 5,10-Methenyltetrahydrofolate + NADPH (R01220, EC 1.5.1.5). Catalysed by methylenetetrahydrofolate dehydrogenase (NADP+) / methenyltetrahydrofolate cyclohydrolase: VTA80_12920.
5,10-Methenyltetrahydrofolate <=> 10-Formyltetrahydrofolate. 5,10-Methenyltetrahydrofolate + H2O <=> 10-Formyltetrahydrofolate + H+ (R01655, EC 3.5.4.9). Catalysed by methylenetetrahydrofolate dehydrogenase (NADP+) / methenyltetrahydrofolate cyclohydrolase: VTA80_12920.
Fe-coproporphyrin III => Heme. Fe-coproporphyrin III + 2 S-Adenosyl-L-methionine <=> Heme + 2 CO2 + 2 5'-Deoxyadenosine + 2 L-Methionine (R12002, EC 1.3.98.6). Catalysed by AdoMet-dependent heme synthase: VTA80_01735, VTA80_03260.
D-Ribose 5-phosphate + D-Glyceraldehyde 3-phosphate + L-Glutamine => Pyridoxal phosphate. D-Ribose 5-phosphate + D-Glyceraldehyde 3-phosphate + L-Glutamine <=> Pyridoxal phosphate + L-Glutamate + 3 H2O + Orthophosphate (R10089, EC 4.3.3.6). Catalysed by pyridoxal 5'-phosphate synthase pdxS subunit: pdxS (VTA80_19945).
Chorismate => 4-Amino-4-deoxychorismate. Chorismate + L-Glutamine <=> 4-Amino-4-deoxychorismate + L-Glutamate (R01716, EC 2.6.1.85). Catalysed by para-aminobenzoate synthetase component II: VTA80_09110; para-aminobenzoate synthetase component I: VTA80_19895.
Phylloquinone => Phylloquinol. Phylloquinone + NADH + H+ <=> Phylloquinol + NAD+ (R03816, EC 1.6.5.2). Catalysed by NAD(P)H dehydrogenase (quinone): VTA80_08490.
Heme => Heme O. Heme + H2O + trans,trans-Farnesyl diphosphate <=> Heme O + Diphosphate (R07411, EC 2.5.1.141). Catalysed by heme o synthase: VTA80_00600.
Heme O => Heme A. Heme O + H2O + 2 Acceptor <=> Heme A + 2 Reduced acceptor (R07412, EC 1.17.99.9). Catalysed by heme a synthase: VTA80_18215.
GTP => 7,8-Dihydroneopterin 3'-triphosphate. GTP + H2O <=> 7,8-Dihydroneopterin 3'-triphosphate + Formate (R00424, EC 3.5.4.16). Catalysed by GTP cyclohydrolase IA: folE (VTA80_06895).
Menaquinone => Menaquinol. Menaquinone + H+ + NADH <=> Menaquinol + NAD+ (R02964, EC 1.6.5.2). Catalysed by NAD(P)H dehydrogenase (quinone): VTA80_08490.
NAD+ => NADP+. ATP + NAD+ <=> ADP + NADP+ (R00104, EC 2.7.1.23). Catalysed by NAD+ kinase: VTA80_18150.
Dihydrofolate <=> Folate. Dihydrofolate + NAD+ <=> Folate + NADH + H+ (R02235, EC 1.5.1.3). Catalysed by dihydrofolate reductase: VTA80_17520.
Folate => Tetrahydrofolate. Tetrahydrofolate + 2 NAD+ <=> Folate + 2 NADH + 2 H+ (R00937, EC 1.5.1.3). Catalysed by dihydrofolate reductase: VTA80_17520.
Tetrahydrofolate <=> THF-L-glutamate. ATP + Tetrahydrofolate + L-Glutamate <=> ADP + Orthophosphate + THF-L-glutamate (R00942, EC 6.3.2.17). Catalysed by dihydrofolate synthase / folylpolyglutamate synthase: VTA80_17110.
Folate => Tetrahydrofolate. Tetrahydrofolate + 2 NADP+ <=> Folate + 2 NADPH + 2 H+ (R00940, EC 1.5.1.3). Catalysed by dihydrofolate reductase: VTA80_17520.
Dihydrofolate <=> Folate. Dihydrofolate + NADP+ <=> Folate + NADPH + H+ (R02236, EC 1.5.1.3). Catalysed by dihydrofolate reductase: VTA80_17520.
Enzyme N6-(dihydrolipoyl)lysine <=> Enzyme N6-(lipoyl)lysine. Enzyme N6-(dihydrolipoyl)lysine + NAD+ <=> Enzyme N6-(lipoyl)lysine + NADH + H+ (R07618, EC 1.8.1.4). Catalysed by dihydrolipoyl dehydrogenase: lpdA (VTA80_02645).
L-Methionine => S-Adenosyl-L-methionine. Orthophosphate + Diphosphate + S-Adenosyl-L-methionine <=> ATP + L-Methionine + H2O (R00177, EC 2.5.1.6). Catalysed by S-adenosylmethionine synthetase: metK (VTA80_20990).
Nicotinamide => Nicotinate. Nicotinamide + H2O <=> Nicotinate + Ammonia (R01268, EC 3.5.1.19). Catalysed by nicotinamidase/pyrazinamidase: VTA80_05740.
Nicotinate => Nicotinate D-ribonucleotide. Nicotinate D-ribonucleotide + Diphosphate + ADP + Orthophosphate <=> Nicotinate + 5-Phospho-alpha-D-ribose 1-diphosphate + ATP + H2O + H+ (R01724, EC 6.3.4.21). Catalysed by nicotinate phosphoribosyltransferase: VTA80_15780.
Cob(I)alamin => Cobamide coenzyme. ATP + Cob(I)alamin <=> Triphosphate + Cobamide coenzyme (R01492, EC 2.5.1.17). Catalysed by cob(I)alamin adenosyltransferase: VTA80_20575.
L-Cysteine => [Enzyme]-S-sulfanylcysteine. [Enzyme]-cysteine + L-Cysteine <=> [Enzyme]-S-sulfanylcysteine + L-Alanine (R07460, EC 2.8.1.7). Catalysed by cysteine desulfurase: VTA80_02560, VTA80_04240.
Octanoic acid => [Lipoyl-carrier protein E2]-N6-octanoyl-L-lysine. ATP + Octanoic acid + Lipoyl-carrier protein E2 <=> [Lipoyl-carrier protein E2]-N6-octanoyl-L-lysine + AMP + Diphosphate (R12429, EC 6.3.1.20). Catalysed by lipoate---protein ligase: VTA80_04010.
7,8-Dihydrobiopterin => Tetrahydrobiopterin. Tetrahydrobiopterin + NADP+ <=> 7,8-Dihydrobiopterin + NADPH + H+ (R11765, EC 1.5.1.3). Catalysed by dihydrofolate reductase: VTA80_17520.
THF-polyglutamate <=> THF-polyglutamate. ATP + THF-polyglutamate(n) + L-Glutamate <=> ADP + Orthophosphate + THF-polyglutamate(n+1) (R04241, EC 6.3.2.17). Catalysed by dihydrofolate synthase / folylpolyglutamate synthase: VTA80_17110.

This pathway is Biosynthesis of cofactors - Pengzhenrongella phosphoraccumulans.
KEGG pathway pphp01240
Class: Pathway map

Modules complete in this genome
Adenine ribonucleotide biosynthesis, IMP => ADP,ATP (M00049)
Pyrimidine ribonucleotide biosynthesis, UMP => UDP/UTP,CDP/CTP (M00052)
NAD biosynthesis, aspartate => quinolinate => NAD (M00115)
Coenzyme A biosynthesis, pantothenate => CoA (M00120)
Lipoic acid biosynthesis, plants and bacteria, octanoyl-ACP => dihydrolipoyl-E2/H (M00881)
